Pantothenate and CoA biosynthesis in Paenibacillus senegalensis JC66
Subsystem of 1033743.3 (emmamglass/ProbioticsAndWomensHealth), a genome-scale metabolic model of Paenibacillus senegalensis JC66. It holds 15 reactions and 20 genes.
The model file names no subsystems; reactions are grouped by the subsystem or pathway that their identifiers have in BiGG, VMH, KEGG or MetaCyc, so a group may be only a fragment of its pathway.
Gene identifiers with a prefix, such as pnp:IJ22_37330, appear to be sequence matches in KEGG and can belong to other species.

1. Acetolactate Synthase, EC 2.2.1.6
   2 Pyruvate + H+ -> ALCTT + CO2  (cytosol)
   Genes: pnp:IJ22_37330 or pchi:PC41400_05850

2. 2,3-Dihydroxy-3-Methylbutanoate:Nadp+ Oxidoreductase (Isomerizing), EC 1.1.1.86
   NADPH + H+ + ALCTT <-> NADP + 2,3-Dihydroxy-isovalerate  (cytosol)
   Genes: pow:IJ21_40150

3. 2,3-Dihydroxy-3-methylbutanoate hydro-lyase, EC 4.2.1.9
   2,3-Dihydroxy-isovalerate -> H2O + 3-Methyl-2-oxobutanoate  (cytosol)
   Genes: cohn:KCTCHS21_43060 or pswu:SY83_22435

4. 3-CH3-2-OXOBUTANOATE-OH-CH3-XFER-RXN, EC 2.1.2.11
   H2O + 3-Methyl-2-oxobutanoate + 5-10-Methylenetetrahydrofolate <-> 2-Dehydropantoate + Tetrahydrofolate  (cytosol)
   Genes: pnp:IJ22_22640

5. (R)-Pantoate:NADP+ 2-oxidoreductase, EC 1.1.1.169
   NADP + Pantoate <-> NADPH + H+ + 2-Dehydropantoate  (cytosol)
   Genes: ppsc:EHS13_13155

6. CoA:apo-[acyl-carrier-protein] pantetheinephosphotransferase, EC 2.7.8.-, 2.7.8.7
   apo-ACP + CoA <-> Adenosine 3-5-bisphosphate + ACP  (cytosol)
   Genes: ahm:TL08_17625 or pmq:PM3016_466 or ahg:AHOG_18560

7. ATP:pantothenate 4'-phosphotransferase, EC 2.7.1.33, 2.7.1.34
   Pantetheine + ATP <-> Phosphopantetheine + ADP + H+  (cytosol)
   Genes: pnp:IJ22_45350 or pbk:Back11_15240

8. Dephospho-CoA nucleotidohydrolase, EC 3.6.1.9
   H2O + Dephospho-CoA <-> Phosphopantetheine + AMP + 2 H+  (cytosol)
   Genes: kyr:CVV65_00415

9. Pantetheine-Phosphate Adenylyltransferase, EC 2.7.7.3
   ATP + Phosphopantetheine -> PPi + Dephospho-CoA  (cytosol)
   Genes: ppsc:EHS13_15510

10. Dephospho-Coa Kinase, EC 2.7.1.24
   Dephospho-CoA + ATP -> ADP + CoA + H+  (cytosol)
   Genes: pswu:SY83_21110 or jte:ASJ30_08405 or amyc:CU254_22845 or mgo:AFA91_20880

11. ATP:pantothenate 4'-phosphotransferase, EC 2.7.1.33
   N-Pantothenoylcysteine + ATP <-> (R)-4'-Phosphopantothenoyl-L-cysteine + ADP + H+  (cytosol)
   Genes: pnp:IJ22_45350 or pbk:Back11_15240

12. N-[(R)-4'-Phosphopantothenoyl]-L-cysteine carboxy-lyase, EC 4.1.1.36
   (R)-4'-Phosphopantothenoyl-L-cysteine + H+ -> CO2 + Phosphopantetheine  (cytosol)
   Genes: pmw:B2K_27145 or ast:Asulf_00329

13. ATP:pantothenate 4-phosphotransferase
   H2O [cytosol] + ATP [cytosol] + PAN [extracellular] -> ADP [cytosol] + Phosphate [cytosol] + H+ [cytosol] + PAN [cytosol]

14. ATP:pantothenate 4'-phosphotransferase, EC 2.7.1.33
   PAN + ATP <-> 4-phosphopantothenate + ADP + H+  (cytosol)
   Genes: pnp:IJ22_45350 or pbk:Back11_15240

15. (R)-4'-Phosphopantothenate:L-Cysteine Ligase, EC 6.3.2.5
   4-phosphopantothenate + CTP + L-Cysteine -> PPi + CMP + 2 H+ + (R)-4'-Phosphopantothenoyl-L-cysteine  (cytosol)
   Genes: pmw:B2K_27145 or ast:Asulf_00329